1496.2358.PATRIC.KEGGprot.bhi (csbl/cdifficile_diet_interactions): Glycerophospholipid metabolism
Organism: an organism or community that the file does not name
14 reactions and 21 genes.
The model file names no subsystems; reactions are grouped by the subsystem or pathway that their identifiers have in BiGG, VMH, KEGG or MetaCyc, so a group may be only a fragment of its pathway.
Identifiers like cdf:CD630_16660 are KEGG genes, often of other species, which seem to stand in for this genome's matching genes.

reaction | equation | compartment | EC | gene rule | PMID
Glycerophosphodiester phosphodiesterase (Glycerophosphoethanolamine) | Glycerophosphoethanolamine + H2O → H+ + Glycerol-3-phosphate + Aminoethanol | cytosol | 3.1.4.2, 3.1.4.46 | cdf:CD630_16660 or cdf:CD630_14020 or bcf:bcf_13095 or mana:MAMMFC1_04217 | -
CDPdiacylglycerol:sn-glycerol-3-phosphate 3-phosphatidyltransferase | Glycerol-3-phosphate + CDP-diacylglycerol ⇌ CMP + Phosphatidylglycerophosphate + H+ | cytosol | 2.7.8.5 | cdf:CD630_13270 or hru:Halru_2656 | -
Phosphatidylglycerophosphate phosphohydrolase | H2O + Phosphatidylglycerophosphate ⇌ Phosphate + Phosphatidylglycerol | cytosol | 3.1.3.27 | pib:BBD41_25135 | -
cardiolipin synthase | 2 Phosphatidylglycerol ⇌ Glycerol + Cardiolipin | cytosol | 2.7.8.- | cdf:CD630_34040 or cdc:CD196_0205 or xph:XppCFBP6546_13635 or anr:Ana3638_18280 or caba:SBC2_45820 | -
Cdp-Diacylglycerol:Phosphatidylglycerol 3-Phosphatidyltransferase | CDP-diacylglycerol + Phosphatidylglycerol ⇌ Cardiolipin + CMP + H+ | cytosol | 2.7.8.- | cdc:CD196_0441 | -
1.1.1.8-RXN | NAD + Glycerol-3-phosphate ⇌ NADH + H+ + Glycerone-phosphate | cytosol | 1.1.1.8, 1.1.1.94 | pdc:CDIF630_02884 | -
Glycerol-3-Phosphate Dehydrogenase (Nad(P)+)-(Nadp) | NADP + Glycerol-3-phosphate ⇌ NADPH + H+ + Glycerone-phosphate | cytosol | 1.1.1.94 | pdc:CDIF630_02884 | -
CTP:sn-glycerol-3-phosphate cytidylyltransferase | CTP + Glycerol-3-phosphate ⇌ CDPglycerol + PPi | cytosol | 2.7.7.39 | - | -
Ethanolamine Ammonia-Lyase (Acetaldehyde-Forming) | Aminoethanol → Acetaldehyde + NH3 | cytosol | 4.3.1.7 | cdc:CD196_1787 or cdf:CD630_19130 or cdf:CD630_19140 | -
Phosphatidylethanolamine phosphatidohydrolase | Phosphatidylethanolamine + H2O ⇌ H+ + Aminoethanol + 1,2-diacyl-sn-glycerol 3-phosphate | cytosol | 3.1.4.4 | dex:HWD60_04795 | -
Phosphatidylcholine phosphatidohydrolase | Lecithin + H2O ⇌ H+ + Choline + 1,2-diacyl-sn-glycerol 3-phosphate | cytosol | 3.1.4.4 | dex:HWD60_04795 | -
CTP:phosphatidate cytidyltransferase | CTP + 1,2-diacyl-sn-glycerol 3-phosphate ⇌ PPi + CDP-diacylglycerol | cytosol | 2.7.7.41 | cdf:CD630_21350 | -
Sn-Glycero-3-Phosphocholine Glycerophosphohydrolase | Glycerophosphocholine + H2O → Choline + H+ + Glycerol-3-phosphate | cytosol | 3.1.4.2, 3.1.4.46 | cdf:CD630_16660 or cdf:CD630_14020 or bcf:bcf_13095 or mana:MAMMFC1_04217 | -
Phsophatidyl-L-serine carboxy-lyase | ps_BS + H+ ⇌ CO2 + Phosphatidylethanolamine | cytosol | 4.1.1.65 | lbl:LBL_1850 or lbj:LBJ_1632 | -

Genes: cdc:CD196_1787, cdf:CD630_19130, cdf:CD630_19140, cdf:CD630_34040, cdc:CD196_0205, xph:XppCFBP6546_13635, anr:Ana3638_18280, caba:SBC2_45820, cdf:CD630_13270, hru:Halru_2656, cdf:CD630_16660, cdf:CD630_14020, bcf:bcf_13095, mana:MAMMFC1_04217, pdc:CDIF630_02884, dex:HWD60_04795, lbl:LBL_1850, lbj:LBJ_1632, cdf:CD630_21350, pib:BBD41_25135, cdc:CD196_0441